Arginine and proline metabolism in Neorickettsia sennetsu str Miyayama
Subsystem of EMBL GEMs Neorickettsia sennetsu str Miyayama, a genome-scale metabolic model of Neorickettsia sennetsu str Miyayama. It holds 6 reactions and 3 genes.
The model file names no subsystems; reactions are grouped by the subsystem or pathway that their identifiers have in BiGG, VMH, KEGG or MetaCyc, so a group may be only a fragment of its pathway.

1. 4-aminobutyrate transaminase (ABTA), EC 2.6.1.19
   4-Aminobutanoate + 2-Oxoglutarate → L-Glutamate + Succinic semialdehyde  (cytosol)
   Genes: WP_011452223.1

2. Acetylornithine transaminase (ACOTA), EC 2.6.1.11
   N2-Acetyl-L-ornithine + 2-Oxoglutarate ⇌ N-Acetyl-L-glutamate 5-semialdehyde + L-Glutamate  (cytosol)
   Genes: WP_011452223.1

3. N-acetyl-g-glutamyl-phosphate reductase (AGPR), EC 1.2.1.38
   N-Acetyl-L-glutamate 5-semialdehyde + NADP+ + Phosphate ⇌ N-Acetyl-L-glutamyl 5-phosphate + H+ + NADPH  (cytosol)

4. Acetylglutamate kinase (ACGK), EC 2.7.2.8
   N-Acetyl-L-glutamate + ATP → N-Acetyl-L-glutamyl 5-phosphate + ADP  (cytosol)

5. Carbamoyl-phosphate synthase (glutamine-hydrolysing) (CBPS), EC 6.3.5.5
   2 ATP + L-Glutamine + H2O + Bicarbonate → 2 ADP + Carbamoyl phosphate + L-Glutamate + 2 H+ + Phosphate  (cytosol)
   Genes: WP_011451623.1 or WP_049821603.1 or (WP_011451623.1 and WP_049821603.1)

6. Ornithine transaminase (ORNTA), EC 2.6.1.13
   2-Oxoglutarate + Ornithine → L-Glutamate + L-Glutamate 5-semialdehyde  (cytosol)
   Genes: WP_011452223.1

Genes: WP_011452223.1, WP_011451623.1, WP_049821603.1